One subsystem of The Consensus Genome-Scale Metabolic Model of Yeast (SysBioChalmers/overflow), a genome-scale metabolic model of an organism or community that the file does not name: 282 reactions and 216 genes (part 2 of 2).

139. acetyl-CoA synthetase, EC 6.2.1.1
   acetate + ATP + CoA => acetyl-CoA + AMP + diphosphate  (mitochondrion)
   Genes: COBRAProtein13 [ACS1]

140. acetyl-CoA C-acetyltransferase, EC 2.3.1.9
   2 acetyl-CoA => acetoacetyl-CoA + CoA  (mitochondrion)
   Genes: COBRAProtein843 [ERG10]

141. hydroxymethylglutaryl CoA synthase, EC 2.3.3.10
   acetoacetyl-CoA + acetyl-CoA + H2O => 3-hydroxy-3-methylglutaryl-CoA + CoA + H+  (mitochondrion)
   Genes: COBRAProtein666 [ERG13]

142. citrate synthase, EC 2.3.3.1
   acetyl-CoA + H2O + oxaloacetate => citrate + CoA + H+  (mitochondrion)
   Genes: COBRAProtein748 [CIT1] or COBRAProtein881 [CIT3]
   Evidence: PMID 9140965

143. citrate to cis-aconitate(3-), EC 4.2.1.3
   citrate <=> cis-aconitate + H2O  (mitochondrion)
   Genes: COBRAProtein628 [ACO1]
   Evidence: PMID 21623372

144. cis-aconitate(3-) to isocitrate, EC 4.2.1.3
   cis-aconitate + H2O <=> isocitrate  (mitochondrion)
   Genes: COBRAProtein628 [ACO1]
   Evidence: PMID 21623372

145. isocitrate dehydrogenase (NAD+), EC 1.1.1.41
   isocitrate + NAD => 2-oxoglutarate + CO2 + NADH  (mitochondrion)
   Genes: COBRAProtein719 [IDH1] and COBRAProtein804 [IDH2]
   Evidence: PMID 1644826

146. oxoglutarate dehydrogenase (lipoamide), EC 1.2.4.2, 1.8.1.4, 2.3.1.61
   2-oxoglutarate + H+ + lipoamide => CO2 + S(8)-succinyldihydrolipoamide  (mitochondrion)
   Genes: COBRAProtein176 [KGD2] and COBRAProtein290 [LPD1] and COBRAProtein446 [KGD1]
   Evidence: PMID 10224250

147. oxoglutarate dehydrogenase (dihydrolipoamide S-succinyltransferase), EC 1.2.4.2, 1.8.1.4, 2.3.1.61
   CoA + S(8)-succinyldihydrolipoamide => dihydrolipoamide + succinyl-CoA  (mitochondrion)
   Genes: COBRAProtein176 [KGD2] and COBRAProtein290 [LPD1] and COBRAProtein446 [KGD1]
   Evidence: PMID 2178788

148. glycine-cleavage complex (lipoamide), EC 1.2.4.2, 1.4.4.2, 1.8.1.4, 2.1.2.10, 2.3.1.61
   dihydrolipoamide + NAD => H+ + lipoamide + NADH  (mitochondrion)
   Genes: (COBRAProtein12 [GCV3] and COBRAProtein160 [GCV1] and COBRAProtein290 [LPD1] and COBRAProtein689 [GCV2]) or (COBRAProtein176 [KGD2] and COBRAProtein290 [LPD1] and COBRAProtein446 [KGD1])

149. glycine-cleavage complex (lipoamide), EC 1.4.4.2, 1.8.1.4, 2.1.2.10
   H+ + L-glycine + lipoamide => CO2 + S(8)-aminomethyldihydrolipoamide  (mitochondrion)
   Genes: COBRAProtein12 [GCV3] and COBRAProtein160 [GCV1] and COBRAProtein290 [LPD1] and COBRAProtein689 [GCV2]

150. glycine-cleavage system (lipoamide), EC 1.4.4.2, 1.8.1.4, 2.1.2.10
   S(8)-aminomethyldihydrolipoamide + THF => 5,10-methylenetetrahydrofolate + ammonium + dihydrolipoamide  (mitochondrion)
   Genes: COBRAProtein12 [GCV3] and COBRAProtein160 [GCV1] and COBRAProtein290 [LPD1] and COBRAProtein689 [GCV2]

151. glycine hydroxymethyltransferase, EC 2.1.2.1
   L-serine + THF <=> 5,10-methylenetetrahydrofolate + H2O + L-glycine  (mitochondrion)
   Genes: COBRAProtein89 [SHM1]
   Evidence: PMID 22672422, 8852837

152. glycine cleavage system, EC 1.4.4.2, 1.8.1.4, 2.1.2.10
   L-glycine + NAD + THF => 5,10-methylenetetrahydrofolate + ammonium + CO2 + NADH  (mitochondrion)
   Genes: COBRAProtein12 [GCV3] and COBRAProtein160 [GCV1] and COBRAProtein290 [LPD1] and COBRAProtein689 [GCV2]

153. glycine-cleavage complex (lipoylprotein), EC 1.4.4.2, 1.8.1.4, 2.1.2.10
   H+ + L-glycine + lipoylprotein => CO2 + S(8)-aminomethyldihydrolipoylprotein  (mitochondrion)
   Genes: COBRAProtein12 [GCV3] and COBRAProtein160 [GCV1] and COBRAProtein290 [LPD1] and COBRAProtein689 [GCV2]

154. glycine-cleavage complex (lipoylprotein), EC 1.4.4.2, 1.8.1.4, 2.1.2.10
   S(8)-aminomethyldihydrolipoylprotein + THF => 5,10-methylenetetrahydrofolate + ammonium + dihydrolipoylprotein  (mitochondrion)
   Genes: COBRAProtein12 [GCV3] and COBRAProtein160 [GCV1] and COBRAProtein290 [LPD1] and COBRAProtein689 [GCV2]

155. glycine-cleavage complex (lipoylprotein), EC 1.4.4.2, 1.8.1.4, 2.1.2.10
   dihydrolipoylprotein + NAD => H+ + lipoylprotein + NADH  (mitochondrion)
   Genes: COBRAProtein12 [GCV3] and COBRAProtein160 [GCV1] and COBRAProtein290 [LPD1] and COBRAProtein689 [GCV2]

156. succinate-CoA ligase (ADP-forming), EC 6.2.1.5
   ADP + phosphate + succinyl-CoA => ATP + CoA + succinate  (mitochondrion)
   Genes: COBRAProtein372 [LSC2] and COBRAProtein805 [LSC1]
   Evidence: PMID 9874242

157. succinate dehydrogenase (ubiquinone-6), EC 1.3.5.1
   succinate + ubiquinone-6 <=> fumarate + ubiquinol-6  (mitochondrion)
   Genes: (COBRAProtein179 [SDH4] and COBRAProtein462 [YJL045W] and COBRAProtein541 [SDH3] and COBRAProtein576 [SDH2]) or (COBRAProtein179 [SDH4] and COBRAProtein541 [SDH3] and COBRAProtein543 [SDH1] and COBRAProtein576 [SDH2])
   Evidence: PMID 9929002

158. fumarase, EC 4.2.1.2
   fumarate + H2O <=> (S)-malate  (mitochondrion)
   Genes: COBRAProtein875 [FUM1]
   Evidence: PMID 9627400

159. malate dehydrogenase, EC 1.1.1.37
   (S)-malate + NAD <=> H+ + NADH + oxaloacetate  (mitochondrion)
   Genes: COBRAProtein532 [MDH1]
   Evidence: PMID 9175438

160. 2-methylcitrate synthase, EC 2.3.3.1
   H2O + oxaloacetate + propionyl-CoA => 2-methylcitrate + CoA + H+  (mitochondrion)
   Genes: COBRAProtein881 [CIT3]
   Evidence: PMID 16332871

161. valine transaminase, mitochondiral, EC 2.6.1.42
   2-oxoglutarate + L-valine <=> 3-methyl-2-oxobutanoate + L-glutamate  (mitochondrion)
   Genes: COBRAProtein427 [BAT1]
   Evidence: PMID 9748245

162. ornithine transacetylase, EC 2.3.1.1, 2.3.1.35
   L-glutamate + N(2)-acetyl-L-ornithine => N-acetyl-L-glutamate + ornithine  (mitochondrion)
   Genes: COBRAProtein677 [ARG7]

163. homocitrate synthase, EC 2.3.3.14
   2-oxoglutarate + acetyl-CoA + H2O => CoA + H+ + homocitrate  (mitochondrion)
   Genes: COBRAProtein141 [LYS21] or COBRAProtein148 [LYS20]

164. 2-methylcitrate dehydratase, EC 4.2.1.36
   homocitrate <=> but-1-ene-1,2,4-tricarboxylic acid + H2O  (mitochondrion)
   Genes: COBRAProtein186 [LYS4]
   Evidence: PMID 5908136

165. homoacontinate hydratase, EC 4.2.1.36
   but-1-ene-1,2,4-tricarboxylic acid + H2O <=> homoisocitrate  (mitochondrion)
   Genes: COBRAProtein1019 [ACO2] or COBRAProtein186 [LYS4]
   Evidence: PMID 2507177

166. homoisocitrate dehydrogenase, EC 1.1.1.87
   homoisocitrate + NAD => 2-oxoadipic acid + CO2 + H+ + NADH  (mitochondrion)
   Genes: COBRAProtein440 [LYS12]
   Evidence: PMID 10714900

167. isocitrate dehydrogenase, EC 1.1.1.42
   isocitrate + NADP(+) => 2-oxoglutarate + CO2 + NADPH  (mitochondrion)
   Genes: COBRAProtein131 [IDP1]
   Evidence: PMID 1989987, 8099357

168. aldehyde dehydrogenase (indole-3-acetaldehyde, NADP), EC 1.2.1.5
   H2O + indol-3-ylacetaldehyde + NADP(+) => 2 H+ + indole-3-acetate + NADPH  (mitochondrion)
   Genes: COBRAProtein274 [ALD5] or COBRAProtein837 [ALD4]
   Evidence: PMID 9675847

169. 3',5'-bisphosphate nucleotidase, EC 3.1.3.7
   adenosine 3',5'-bismonophosphate + H2O => AMP + phosphate  (cytoplasm)
   Genes: COBRAProtein772 [MET22]
   Evidence: PMID 7809627

170. acetolactate synthase, EC 2.2.1.6
   H+ + 2 pyruvate => 2-acetyllactic acid + CO2  (mitochondrion)
   Genes: (COBRAProtein98 [ILV6] and COBRAProtein682 [ILV2]) or COBRAProtein682 [ILV2]
   Evidence: PMID 8972574

171. acetohydroxy acid isomeroreductase, EC 1.1.1.86
   2-acetyllactic acid + H+ + NADPH => (R)-2,3-dihydroxy-3-methylbutanoate + NADP(+)  (mitochondrion)
   Genes: COBRAProtein636 [ILV5]
   Evidence: PMID 8972574

172. dihydroxy-acid dehydratase (2,3-dihydroxy-3-methylbutanoate), EC 4.2.1.9
   (R)-2,3-dihydroxy-3-methylbutanoate => 3-methyl-2-oxobutanoate + H2O  (mitochondrion)
   Genes: COBRAProtein493 [ILV3]
   Evidence: PMID 14576278

173. acetyl-CoA C-acyltransferase (palmitoyl-CoA), EC 2.3.1.16
   3-oxooctadecanoyl-CoA + CoA => acetyl-CoA + palmitoyl-CoA  (peroxisome)
   Genes: COBRAProtein450 [POT1]

174. citrate synthase, peroxisomal, EC 2.3.3.16
   acetyl-CoA + H2O + oxaloacetate => citrate + CoA + H+  (peroxisome)
   Genes: COBRAProtein109 [CIT2]
   Evidence: PMID 10587442

175. acetyl-CoA C-acyltransferase (tetracosanoyl-CoA), EC 2.3.1.16
   3-oxohexacosanoyl-CoA + CoA => acetyl-CoA + tetracosanoyl-CoA  (peroxisome)
   Genes: COBRAProtein450 [POT1]

176. acetyl-CoA C-acyltransferase (myristoyl-CoA), EC 2.3.1.16
   3-oxopalmitoyl-CoA + CoA => acetyl-CoA + myristoyl-CoA  (peroxisome)
   Genes: COBRAProtein450 [POT1]

177. acetyl-CoA C-acyltransferase (lauroyl-CoA), EC 2.3.1.16
   3-oxotetradecanoyl-CoA + CoA => acetyl-CoA + lauroyl-CoA  (peroxisome)
   Genes: COBRAProtein450 [POT1]

178. acetyl-CoA C-acyltransferase (octanoyl-CoA), EC 2.3.1.16
   3-oxodecanoyl-CoA + CoA => acetyl-CoA + octanoyl-CoA  (peroxisome)
   Genes: COBRAProtein450 [POT1]

179. acetyl-CoA C-acyltransferase (decanoyl-CoA), EC 2.3.1.16
   3-oxolauroyl-CoA + CoA => acetyl-CoA + decanoyl-CoA  (peroxisome)
   Genes: COBRAProtein450 [POT1]

180. acetyl-CoA synthetase nuclear, EC 6.2.1.1
   acetate + ATP + CoA => acetyl-CoA + AMP + diphosphate  (nucleus)
   Genes: COBRAProtein605 [ACS2]
   Evidence: PMID 16857587

181. homocitrate synthase, EC 2.3.3.14
   2-oxoglutarate + acetyl-CoA + H2O => CoA + H+ + homocitrate  (nucleus)
   Genes: COBRAProtein141 [LYS21] or COBRAProtein148 [LYS20]

182. adenosine monophosphate deaminase, EC 3.5.4.6
   AMP + H+ + H2O => ammonium + IMP  (cytoplasm)
   Genes: COBRAProtein652 [AMD1]

183. adenylate kinase, EC 2.7.4.3
   AMP + ATP => 2 ADP  (cytoplasm)
   Genes: COBRAProtein924 [FAP7] or COBRAProtein184 [ADK1]

184. adenylate kinase, EC 2.7.4.10
   AMP + ATP => 2 ADP  (mitochondrion)
   Genes: COBRAProtein282 [ADK2]

185. adenylate kinase (GTP), EC 2.7.4.10
   AMP + GTP <=> ADP + GDP  (mitochondrion)
   Genes: COBRAProtein282 [ADK2]

186. adenylosuccinate lyase, EC 4.3.2.2
   adenylo-succinate <=> AMP + fumarate  (cytoplasm)
   Genes: COBRAProtein637 [ADE13]

187. argininosuccinate lyase, EC 4.3.2.1
   (N(omega)-L-arginino)succinic acid <=> fumarate + L-arginine  (cytoplasm)
   Genes: COBRAProtein396 [ARG4]

188. fumarase, cytoplasmic, EC 4.2.1.2
   fumarate + H2O <=> (S)-malate  (cytoplasm)
   Genes: COBRAProtein875 [FUM1]
   Evidence: PMID 11585823, 20231875

189. arginase, EC 3.5.3.1
   H2O + L-arginine => ornithine + urea  (cytoplasm)
   Genes: COBRAProtein858 [CAR1]

190. ornithine carbamoyltransferase, EC 2.1.3.3
   carbamoyl phosphate + ornithine => H+ + L-citrulline + phosphate  (cytoplasm)
   Genes: COBRAProtein467 [ARG3]

191. argininosuccinate synthase, EC 6.3.4.5
   ATP + L-aspartate + L-citrulline <=> (N(omega)-L-arginino)succinic acid + AMP + diphosphate + H+  (cytoplasm)
   Genes: COBRAProtein769 [ARG1]
   Evidence: PMID 35347

192. ornithine decarboxylase, EC 4.1.1.17
   H+ + ornithine => CO2 + putrescine  (cytoplasm)
   Genes: COBRAProtein549 [SPE1]

193. mitochondrial alcohol dehydrogenase, EC 1.1.1.1
   acetaldehyde + H+ + NADH => ethanol + NAD  (mitochondrion)
   Genes: COBRAProtein334 [ADH4] or COBRAProtein678 [ADH3]
   Evidence: PMID 12499363

194. aldehyde dehydrogenase (2-methylbutanol, NAD), EC 1.1.1.1
   2-methylbutanal + H+ + NADH => 2-methylbutanol + NAD  (mitochondrion)
   Genes: COBRAProtein334 [ADH4] or COBRAProtein678 [ADH3]
   Evidence: PMID 12499363

195. aldehyde dehydrogenase (2-phenylethanol, NAD), EC 1.1.1.-, 1.1.1.1, 1.1.1.284
   H+ + NADH + phenylacetaldehyde => 2-phenylethanol + NAD  (cytoplasm)
   Genes: COBRAProtein66 [ADH5] or COBRAProtein144 [SFA1] or COBRAProtein776 [ADH1]
   Evidence: PMID 12702265

196. aldehyde dehydrogenase (2-phenylethanol, NAD), EC 1.1.1.1
   H+ + NADH + phenylacetaldehyde => 2-phenylethanol + NAD  (mitochondrion)
   Genes: COBRAProtein334 [ADH4] or COBRAProtein678 [ADH3]
   Evidence: PMID 12499363

197. aldehyde dehydrogenase (2-phenylethanol, NADP), EC 1.1.1.2
   H+ + NADPH + phenylacetaldehyde => 2-phenylethanol + NADP(+)  (cytoplasm)
   Genes: COBRAProtein123 [ADH7] or COBRAProtein714 [ADH6]
   Evidence: PMID 11742541, 12423374

198. aldehyde dehydrogenase (acetylaldehyde, NAD), EC 1.2.1.5
   acetaldehyde + H2O + NAD => acetate + 2 H+ + NADH  (mitochondrion)
   Genes: COBRAProtein837 [ALD4]
   Evidence: PMID 15256563

199. aldehyde dehydrogenase (indole-3-acetaldehyde, NAD), EC 1.2.1.5
   H2O + indol-3-ylacetaldehyde + NAD => 2 H+ + indole-3-acetate + NADH  (mitochondrion)
   Genes: COBRAProtein837 [ALD4]

200. aldehyde dehydrogenase (isoamyl alcohol, NAD), EC 1.1.1.1
   3-methylbutanal + H+ + NADH => isoamylol + NAD  (mitochondrion)
   Genes: COBRAProtein334 [ADH4] or COBRAProtein678 [ADH3]
   Evidence: PMID 12499363

201. aldehyde dehydrogenase (isobutyl alcohol, NAD), EC 1.1.1.1
   H+ + isobutyraldehyde + NADH => isobutanol + NAD  (mitochondrion)
   Genes: COBRAProtein334 [ADH4] or COBRAProtein678 [ADH3]
   Evidence: PMID 12499363

202. aldehyde dehydrogenase (tryptophol, NAD), EC 1.1.1.1
   H+ + indol-3-ylacetaldehyde + NADH => NAD + tryptophol  (mitochondrion)
   Genes: COBRAProtein334 [ADH4] or COBRAProtein678 [ADH3]
   Evidence: PMID 12499363

203. Aminobutyraldehyde dehydrogenase, EC 1.2.1.5
   4-aminobutanal + H2O + NAD => gamma-aminobutyrate + 2 H+ + NADH  (mitochondrion)
   Genes: COBRAProtein837 [ALD4]

204. aspartate kinase, EC 2.7.2.4
   ATP + L-aspartate => 4-phospho-L-aspartate + ADP  (cytoplasm)
   Genes: COBRAProtein263 [HOM3]
   Evidence: PMID 9315655

205. aspartate-semialdehyde dehydrogenase, EC 1.2.1.11
   4-phospho-L-aspartate + H+ + NADPH => L-aspartate 4-semialdehyde + NADP(+) + phosphate  (cytoplasm)
   Genes: COBRAProtein177 [HOM2]
   Evidence: PMID 2570346

206. homoserine dehydrogenase (NADH), EC 1.1.1.3
   H+ + L-aspartate 4-semialdehyde + NADH => L-homoserine + NAD  (cytoplasm)
   Genes: COBRAProtein511 [HOM6]
   Evidence: PMID 8500624, 11341914

207. homoserine dehydrogenase (NADP), EC 1.1.1.3
   H+ + L-aspartate 4-semialdehyde + NADPH => L-homoserine + NADP(+)  (cytoplasm)
   Genes: COBRAProtein511 [HOM6]
   Evidence: PMID 8500624

208. C-s24 sterol reductase, EC 1.3.1.71
   ergosta-5,7,22,24(28)-tetraen-3beta-ol + H+ + NADPH => ergosterol + NADP(+)  (endoplasmic reticulum)
   Genes: COBRAProtein306 [ERG4]

209. CAAX farnesyltransferase, EC 2.5.1.58
   4-hydroxybenzoate + nonaprenyl diphosphate <=> diphosphate + 2 H+ + nonaprenyl 4-hydroxybenzoate  (cytoplasm)
   Genes: COBRAProtein136 [RAM1] and COBRAProtein523 [RAM2]
   Evidence: PMID 1763050

210. catalase, EC 1.11.1.6
   2 hydrogen peroxide => 2 H2O + oxygen  (cytoplasm)
   Genes: COBRAProtein345 [CTT1]
   Evidence: PMID 3536508

211. catalase, EC 1.11.1.6
   2 hydrogen peroxide => 2 H2O + oxygen  (peroxisome)
   Genes: COBRAProtein188 [CTA1]
   Evidence: PMID 9931255

212. citrate to cis-aconitate(3-), cytoplasmic, EC 4.2.1.3
   citrate <=> cis-aconitate + H2O  (cytoplasm)
   Genes: COBRAProtein628 [ACO1]
   Evidence: PMID 15975908

213. cis-aconitate(3-) to isocitrate, EC 4.2.1.3
   cis-aconitate + H2O <=> isocitrate  (cytoplasm)
   Genes: COBRAProtein628 [ACO1]
   Evidence: PMID 15975908

214. cysteine synthase, EC 2.5.1.47, 2.5.1.49
   hydrogen sulfide + O-acetyl-L-serine => acetate + H+ + L-cysteine  (cytoplasm)
   Genes: COBRAProtein627 [MET17]
   Evidence: PMID 21623372, 7765825

215. formaldehyde dehydrogenase, EC 1.1.1.-, 1.1.1.1, 1.1.1.284
   formaldehyde + glutathione + NAD => H+ + NADH + S-formylglutathione  (cytoplasm)
   Genes: COBRAProtein144 [SFA1]

216. hexokinase (D-fructose:ATP), EC 2.7.1.1
   ATP + D-fructose => ADP + D-fructose 6-phosphate + H+  (cytoplasm)
   Genes: COBRAProtein935 [YLR446W] or COBRAProtein302 [HXK1] or COBRAProtein333 [HXK2]

217. hexokinase (D-glucose:ATP), EC 2.7.1.1, 2.7.1.2
   ATP + D-glucose => ADP + D-glucose 6-phosphate + H+  (cytoplasm)
   Genes: COBRAProtein935 [YLR446W] or COBRAProtein104 [GLK1] or COBRAProtein302 [HXK1] or COBRAProtein333 [HXK2]
   Evidence: PMID 6394965

218. myo-inositol-1-phosphate synthase, EC 5.5.1.4
   D-glucose 6-phosphate => 1D-myo-inositol 1-phosphate  (cytoplasm)
   Genes: COBRAProtein478 [INO1]

219. phosphoglucomutase, EC 5.4.2.2
   D-glucose 6-phosphate <=> D-glucose 1-phosphate  (cytoplasm)
   Genes: COBRAProtein681 [PGM2] or COBRAProtein538 [PGM1]
   Evidence: PMID 18042468, 8119301

220. UTP-glucose-1-phosphate uridylyltransferase, EC 2.7.7.9
   D-glucose 1-phosphate + H+ + UTP <=> diphosphate + UDP-D-glucose  (cytoplasm)
   Genes: COBRAProtein948 [YHL012W] or COBRAProtein527 [UGP1]
   Evidence: PMID 7588797

221. UDPglucose 4-epimerase, EC 5.1.3.2, 5.1.3.3
   UDP-D-glucose <=> UDP-D-galactose  (cytoplasm)
   Genes: COBRAProtein38 [GAL10]

222. hexokinase (D-mannose:ATP), EC 2.7.1.1
   ATP + D-mannose => ADP + D-mannose 6-phosphate + H+  (cytoplasm)
   Genes: COBRAProtein935 [YLR446W] or COBRAProtein302 [HXK1] or COBRAProtein333 [HXK2]

223. phosphomannomutase, EC 5.4.2.8
   D-mannose 1-phosphate <=> D-mannose 6-phosphate  (cytoplasm)
   Genes: COBRAProtein293 [SEC53]

224. isocitrate dehydrogenase (NADP+), peroxisomal, EC 1.1.1.42
   isocitrate + NADP(+) => 2-oxoglutarate + CO2 + NADPH  (peroxisome)
   Genes: COBRAProtein717 [IDP3]
   Evidence: PMID 9175438

225. aspartate transaminase, EC 2.6.1.1
   2-oxoglutarate + L-aspartate <=> L-glutamate + oxaloacetate  (peroxisome)
   Genes: COBRAProtein586 [AAT2]
   Evidence: PMID 9288922

226. tyrosine transaminase, EC 2.6.1.1
   3-(4-hydroxyphenyl)pyruvate + L-glutamate => 2-oxoglutarate + L-tyrosine  (peroxisome)
   Genes: COBRAProtein586 [AAT2]

227. L-erythro-4-hydroxyglutamate:2-oxoglutarate aminotransferase, EC 2.6.1.1
   2-oxoglutarate + erythro-4-hydroxy-L-glutamic acid => 4-hydroxy-2-oxoglutarate + L-glutamate  (peroxisome)
   Genes: COBRAProtein586 [AAT2]

228. malate dehydrogenase, peroxisomal, EC 1.1.1.37
   (S)-malate + NAD <=> H+ + NADH + oxaloacetate  (peroxisome)
   Genes: COBRAProtein133 [MDH3]
   Evidence: PMID 9175438

229. itaconate-CoA ligase (ADP-forming), EC 6.2.1.5
   ATP + CoA + itaconate <=> ADP + itaconyl-CoA + phosphate  (mitochondrion)
   Genes: COBRAProtein372 [LSC2] and COBRAProtein805 [LSC1]
   Evidence: PMID 9874242

230. L-allo-threonine aldolase, EC 4.1.2.48
   L-allothreonine => acetaldehyde + L-glycine  (cytoplasm)
   Genes: COBRAProtein246 [GLY1]
   Evidence: PMID 9151955

231. L-hydroxyproline reductase (NADP), EC 1.5.1.2
   1-pyrroline-3-hydroxy-5-carboxylic acid + 2 H+ + NADPH => L-proline + NADP(+)  (cytoplasm)
   Genes: COBRAProtein258 [PRO3]

232. L-threonine deaminase, EC 4.3.1.17, 4.3.1.19
   L-threonine => 2-oxobutanoate + ammonium  (cytoplasm)
   Genes: COBRAProtein107 [CHA1]
   Evidence: PMID 1628804

233. L-threonine deaminase, EC 4.3.1.19
   L-threonine => 2-oxobutanoate + ammonium  (mitochondrion)
   Genes: COBRAProtein276 [ILV1]
   Evidence: PMID 3289762

234. 2-aceto-2-hydroxybutanoate synthase, EC 2.2.1.6
   2-oxobutanoate + H+ + pyruvate => (S)-2-acetyl-2-hydroxybutanoate + CO2  (mitochondrion)
   Genes: (COBRAProtein98 [ILV6] and COBRAProtein682 [ILV2]) or COBRAProtein682 [ILV2]
   Evidence: PMID 8972574

235. ketol-acid reductoisomerase (2-aceto-2-hydroxybutanoate), EC 1.1.1.86
   (S)-2-acetyl-2-hydroxybutanoate + H+ + NADPH => (2R,3R)-2,3-dihydroxy-3-methylpentanoate + NADP(+)  (mitochondrion)
   Genes: COBRAProtein636 [ILV5]
   Evidence: PMID 3027658

236. dihydroxy-acid dehydratase (2,3-dihydroxy-3-methylpentanoate), EC 4.2.1.9
   (2R,3R)-2,3-dihydroxy-3-methylpentanoate => (S)-3-methyl-2-oxopentanoate + H2O  (mitochondrion)
   Genes: COBRAProtein493 [ILV3]
   Evidence: PMID 14576278

237. lanosterol synthase, EC 5.4.99.7
   (S)-2,3-epoxysqualene => lanosterol  (cytoplasm)
   Genes: COBRAProtein409 [ERG7]

238. cytochrome P450 lanosterol 14-alpha-demethylase (NADP), EC 1.14.13.70, 1.6.2.4
   2 H+ + lanosterol + 3 NADPH + 3 oxygen => 4,4-dimethyl-5alpha-cholesta-8,14,24-trien-3beta-ol + formate + 4 H2O + 3 NADP(+)  (cytoplasm)
   Genes: COBRAProtein394 [ERG11] and COBRAProtein403 [NCP1]
   Evidence: PMID 10622712

239. C-14 sterol reductase, EC 1.3.1.70
   4,4-dimethyl-5alpha-cholesta-8,14,24-trien-3beta-ol + H+ + NADPH => 14-demethyllanosterol + NADP(+)  (cytoplasm)
   Genes: COBRAProtein743 [ERG24]

240. C-4 sterol methyl oxidase (4,4-dimethylzymosterol), EC 1.14.13.72
   14-demethyllanosterol + 3 H+ + 3 NADPH + 3 oxygen => 4beta-methylzymosterol-4alpha-carboxylic acid + 4 H2O + 3 NADP(+)  (cytoplasm)
   Genes: COBRAProtein341 [ERG25]

241. C-3 sterol dehydrogenase (4-methylzymosterol), EC 1.1.1.170
   4beta-methylzymosterol-4alpha-carboxylic acid + NAD => 3-dehydro-4-methylzymosterol + CO2 + H+ + NADH  (cytoplasm)
   Genes: COBRAProtein303 [ERG26]

242. C-3 sterol keto reductase (4-methylzymosterol), EC 1.1.1.270
   3-dehydro-4-methylzymosterol + H+ + NADPH => 4alpha-methylzymosterol + NADP(+)  (cytoplasm)
   Genes: COBRAProtein598 [ERG27]

243. C-4 methyl sterol oxidase, EC 1.14.13.72
   4alpha-methylzymosterol + H+ + NADPH + oxygen => H2O + NADP(+) + zymosterol intermediate 1a  (cytoplasm)
   Genes: COBRAProtein341 [ERG25]

244. C-4 methyl sterol oxidase, EC 1.14.13.72
   H+ + NADPH + oxygen + zymosterol intermediate 1a => 2 H2O + NADP(+) + zymosterol intermediate 1b  (cytoplasm)
   Genes: COBRAProtein341 [ERG25]

245. C-4 methyl sterol oxidase, EC 1.14.13.72
   H+ + NADPH + oxygen + zymosterol intermediate 1b => H2O + NADP(+) + zymosterol intermediate 1c  (cytoplasm)
   Genes: COBRAProtein341 [ERG25]
   Evidence: PMID 22194828

246. malonyl-CoA-ACP transacylase, EC 2.3.1.39
   malonyl-CoA + ACP1 <=> carboxyacetyl-ACP + CoA  (mitochondrion)
   Genes: COBRAProtein551 [ACP1] and COBRAProtein819 [MCT1]
   Evidence: PMID 15387819

247. nucleoside diphosphate kinase, EC 2.7.4.6
   ATP + dADP => ADP + dATP  (cytoplasm)
   Genes: COBRAProtein530 [YNK1]

248. nucleoside diphosphate kinase, EC 2.7.4.6
   ATP + dCDP => ADP + dCTP  (cytoplasm)
   Genes: COBRAProtein530 [YNK1]

249. nucleoside diphosphate kinase, EC 2.7.4.6
   ATP + dGDP => ADP + dGTP  (cytoplasm)
   Genes: COBRAProtein530 [YNK1]

250. nucleoside diphosphate kinase, EC 2.7.4.6
   ATP + dTDP => ADP + dTTP  (cytoplasm)
   Genes: COBRAProtein530 [YNK1]

251. nucleoside diphosphate kinase, EC 2.7.4.6
   ATP + GDP => ADP + GTP  (cytoplasm)
   Genes: COBRAProtein530 [YNK1]

252. nucleoside diphosphate kinase, EC 2.7.4.6
   ATP + IDP => ADP + ITP  (cytoplasm)
   Genes: COBRAProtein530 [YNK1]

253. nucleoside diphosphate kinase, EC 2.7.4.6
   ATP + dIDP <=> ADP + dITP  (cytoplasm)
   Genes: COBRAProtein530 [YNK1]

254. nucleoside diphosphate kinase, EC 2.7.4.6
   ATP + dUDP <=> ADP + dUTP  (cytoplasm)
   Genes: COBRAProtein530 [YNK1]

255. nucleoside-diphosphate kinase (ATP:UDP), EC 2.7.4.6
   ATP + UDP => ADP + UTP  (cytoplasm)
   Genes: COBRAProtein530 [YNK1]

256. UDP-N-acetylglucosamine diphosphorylase, EC 2.7.7.23
   H+ + N-acetyl-alpha-D-glucosamine 1-phosphate + UTP <=> diphosphate + UDP-N-acetyl-alpha-D-glucosamine  (cytoplasm)
   Genes: COBRAProtein140 [QRI1]
   Evidence: PMID 16408321

257. phosphoacetylglucosamine mutase, EC 5.4.2.3
   N-acetyl-D-glucosamine 6-phosphate <=> N-acetyl-alpha-D-glucosamine 1-phosphate  (cytoplasm)
   Genes: COBRAProtein249 [PCM1]
   Evidence: PMID 8174553

258. phosphoribosyl amino imidazolesuccinocarbozamide synthetase, EC 6.3.2.6
   ATP + L-aspartate + phosphoribosyl-carboxy-aminoimidazole => 5'-phosphoribosyl-4-(N-succinocarboxamide)-5-aminoimidazole + ADP + H+ + phosphate  (cytoplasm)
   Genes: COBRAProtein16 [ADE1]

259. adenylosuccinate lyase (AICAR), EC 4.3.2.2
   5'-phosphoribosyl-4-(N-succinocarboxamide)-5-aminoimidazole => AICAR + fumarate  (cytoplasm)
   Genes: COBRAProtein637 [ADE13]

260. proline oxidase (NAD), EC 1.5.5.2
   FAD + L-proline => 1-pyrroline-5-carboxylate + FADH2  (mitochondrion)
   Genes: COBRAProtein603 [PUT1]

261. pyrroline-5-carboxylate reductase, EC 1.5.1.2
   1-pyrroline-5-carboxylate + 2 H+ + NADPH => L-proline + NADP(+)  (cytoplasm)
   Genes: COBRAProtein258 [PRO3]

262. pyruvate dehydrogenase, EC 1.2.4.1, 1.8.1.4, 2.3.1.12
   CoA + NAD + pyruvate => acetyl-CoA + CO2 + NADH  (mitochondrion)
   Genes: COBRAProtein83 [PDB1] and COBRAProtein285 [PDA1] and COBRAProtein290 [LPD1] and COBRAProtein364 [PDX1] and COBRAProtein722 [LAT1]
   Evidence: PMID 8433986

263. squalene epoxidase (NAD), EC 1.14.14.17
   H+ + NADH + oxygen + squalene => (S)-2,3-epoxysqualene + H2O + NAD  (endoplasmic reticulum)
   Genes: COBRAProtein357 [ERG1]
   Evidence: PMID 10622712

264. squalene epoxidase (NADP), EC 1.14.14.17
   H+ + NADPH + oxygen + squalene => (S)-2,3-epoxysqualene + H2O + NADP(+)  (endoplasmic reticulum)
   Genes: COBRAProtein357 [ERG1]
   Evidence: PMID 10622712

265. sulfate adenylyltransferase, EC 2.7.7.4
   ATP + H+ + sulphate => 5'-adenylyl sulfate + diphosphate  (cytoplasm)
   Genes: COBRAProtein491 [MET3]
   Evidence: PMID 197388

266. tetrahydrofolate aminomethyltransferase, EC 1.4.4.2, 1.8.1.4, 2.1.2.10
   5,10-methenyl-THF + H2O => 5-formyltetrahydrofolic acid + H+  (mitochondrion)
   Genes: COBRAProtein12 [GCV3] and COBRAProtein160 [GCV1] and COBRAProtein290 [LPD1] and COBRAProtein689 [GCV2]

267. threonine aldolase, EC 4.1.2.48
   L-threonine => acetaldehyde + L-glycine  (cytoplasm)
   Genes: COBRAProtein246 [GLY1]
   Evidence: PMID 9151955

268. 3-oxoacyl-ACP reductase (3-hydroxybutanoyl-ACP), EC 1.1.1.100
   H+ + NADPH + acetoacetyl-ACP => NADP(+) + 3-hydroxybutanoyl-ACP  (mitochondrion)
   Genes: COBRAProtein528 [OAR1]
   Evidence: PMID 9388293

269. 3-oxoacyl-ACP reductase (3-hydroxyhexanoyl-ACP), EC 1.1.1.100
   H+ + NADPH + 3-oxo-hexanoyl-ACP => NADP(+) + 3-hydroxyhexanoyl-ACP  (mitochondrion)
   Genes: COBRAProtein528 [OAR1]
   Evidence: PMID 9388293

270. 3-oxoacyl-ACP reductase (3-hydroxyoctanoyl-ACP), EC 1.1.1.100
   H+ + NADPH + 3-oxo-octanoyl-ACP => NADP(+) + 3-hydroxyoctanoyl-ACP  (mitochondrion)
   Genes: COBRAProtein528 [OAR1]
   Evidence: PMID 9388293

271. acetyl-CoA C-acyltransferase (acetyl-CoA), EC 2.3.1.16
   CoA + acetoacetyl-CoA => 2 acetyl-CoA  (peroxisome)
   Genes: COBRAProtein450 [POT1]
   Evidence: PMID 12697341

272. acetyl-CoA C-acyltransferase (butanoyl-CoA), EC 2.3.1.16
   CoA + 3-oxohexanoyl-CoA => acetyl-CoA + butanoyl-CoA  (peroxisome)
   Genes: COBRAProtein450 [POT1]
   Evidence: PMID 12697341

273. acetyl-CoA C-acyltransferase (hexanoyl-CoA), EC 2.3.1.16
   CoA + 3-oxooctanoyl-CoA => acetyl-CoA + hexanoyl-CoA  (peroxisome)
   Genes: COBRAProtein450 [POT1]
   Evidence: PMID 12697341

274. acetyl-CoA C-acyltransferase (stearoyl-CoA), EC 2.3.1.16
   CoA + 3-oxoicosanoyl-CoA => acetyl-CoA + stearoyl-CoA  (peroxisome)
   Genes: COBRAProtein450 [POT1]
   Evidence: PMID 12697341

275. acetyl-CoA C-acyltransferase (icosanoyl-CoA), EC 2.3.1.16
   CoA + 3-oxodocosanoyl-CoA => acetyl-CoA + icosanoyl-CoA  (peroxisome)
   Genes: COBRAProtein450 [POT1]
   Evidence: PMID 12697341

276. acetyl-CoA C-acyltransferase (docosanoyl-CoA), EC 2.3.1.16
   CoA + 3-oxotetracosanoyl-CoA => acetyl-CoA + docosanoyl-CoA  (peroxisome)
   Genes: COBRAProtein450 [POT1]
   Evidence: PMID 12697341

277. acetyl-CoA C-acyltransferase (cis-tetradec-7-enoyl-CoA), EC 2.3.1.16
   CoA + 3-oxo-cis-hexadec-9-enoyl-CoA => acetyl-CoA + cis-tetradec-7-enoyl-CoA  (peroxisome)
   Genes: COBRAProtein450 [POT1]
   Evidence: PMID 12697341

278. acetyl-CoA C-acyltransferase (cis-dodec-5-enoyl-CoA), EC 2.3.1.16
   CoA + 3-oxo-cis-tetradec-7-enoyl-CoA => acetyl-CoA + cis-dodec-5-enoyl-CoA  (peroxisome)
   Genes: COBRAProtein450 [POT1]
   Evidence: PMID 12697341

279. acetyl-CoA C-acyltransferase (cis-dec-3-enoyl-CoA), EC 2.3.1.16
   CoA + 3-oxo-cis-dodec-5-enoyl-CoA => acetyl-CoA + cis-dec-3-enoyl-CoA  (peroxisome)
   Genes: COBRAProtein450 [POT1]
   Evidence: PMID 12697341

280. acetyl-CoA C-acyltransferase (cis-hexadec-7-enoyl-CoA), EC 2.3.1.16
   CoA + 3-oxo-cis-octadec-9-enoyl-CoA => acetyl-CoA + cis-hexadec-7-enoyl-CoA  (peroxisome)
   Genes: COBRAProtein450 [POT1]
   Evidence: PMID 12697341

281. acetyl-CoA C-acyltransferase (cis-tetradec-5-enoyl-CoA), EC 2.3.1.16
   CoA + 3-oxo-cis-hexadec-7-enoyl-CoA => acetyl-CoA + cis-tetradec-5-enoyl-CoA  (peroxisome)
   Genes: COBRAProtein450 [POT1]
   Evidence: PMID 12697341

282. acetyl-CoA C-acyltransferase (cis-dodec-3-enoyl-CoA), EC 2.3.1.16
   CoA + 3-oxo-cis-tetradec-5-enoyl-CoA => acetyl-CoA + cis-dodec-3-enoyl-CoA  (peroxisome)
   Genes: COBRAProtein450 [POT1]
   Evidence: PMID 12697341

Subsystem: Biosynthesis of antibiotics